Vitamin B6 metabolism in Modestobacter italicus
Subsystem of KBase model GCF_000306785.1, a genome-scale metabolic model of Modestobacter italicus. It holds 9 reactions and 9 genes.
The model file names no subsystems; reactions are grouped by the subsystem or pathway that their identifiers have in BiGG, VMH, KEGG or MetaCyc, so a group may be only a fragment of its pathway.

1. D-erythrose 4-phosphate:NAD+ oxidoreductase, EC 1.2.1.72
   H2O + NAD + D-Erythrose4-phosphate -> NADH + 2 H+ + 4-Phosphoerythronate  (cytosol)
   Genes: MODMU_RS17325

2. ATP:pyridoxal 5'-phosphotransferase, EC 2.7.1.35
   ATP + Pyridoxal <-> ADP + Pyridoxal phosphate + H+  (cytosol)
   Genes: MODMU_RS10325

3. O-Phospho-4-hydroxy-L-threonine phospho-lyase (adding water), EC 4.2.3.1
   H2O + 4-(Phosphonooxy)-threonine -> Phosphate + 4-Hydroxy-L-threonine  (cytosol)
   Genes: MODMU_RS21540 and MODMU_RS03765

4. ATP:pyridoxine 5'-phosphotransferase, EC 2.7.1.-, 2.7.1.35
   ATP + Pyridoxol <-> ADP + H+ + Pyridoxine phosphate  (cytosol)
   Genes: MODMU_RS10325

5. Pyridoxine 5-phosphate:oxygen oxidoreductase (deaminating), EC 1.4.3.5
   O2 + Pyridoxine phosphate -> Pyridoxal phosphate + H2O2  (cytosol)
   Genes: MODMU_RS04240 and MODMU_RS07165

6. ATP:pyridoxal 5'-phosphotransferase, EC 2.7.1.35
   ATP + PM <-> ADP + H+ + Pyridoxamine phosphate  (cytosol)
   Genes: MODMU_RS10325

7. Pyridoxamine-5'-phosphate:oxygen oxidoreductase (deaminating), EC 1.4.3.5
   H2O + O2 + Pyridoxamine phosphate -> NH3 + Pyridoxal phosphate + H2O2  (cytosol)
   Genes: MODMU_RS04240 and MODMU_RS07165

8. Pyridoxal 5-phosphate synthase
   L-Glutamine + Glyceraldehyde3-phosphate + D-Ribulose5-phosphate -> 3 H2O + Phosphate + Pyridoxal phosphate + L-Glutamate + H+  (cytosol)
   Genes: MODMU_RS16005 or MODMU_RS16010

9. O-Phospho-4-hydroxy-L-threonine:2-oxoglutarate aminotransferase, EC 2.6.1.52
   2-Oxoglutarate + 4-(Phosphonooxy)-threonine <-> L-Glutamate + 2-Oxo-3-hydroxy-4-phosphobutanoate  (cytosol)
   Genes: MODMU_RS04230

Genes: MODMU_RS17325, MODMU_RS04240, MODMU_RS07165, MODMU_RS10325, MODMU_RS21540, MODMU_RS03765, MODMU_RS16005, MODMU_RS16010, MODMU_RS04230